One subsystem of 40518.13 (emmamglass/ProbioticsAndWomensHealth), a genome-scale metabolic model of Ruminococcus bromii: 6 reactions and 5 genes.
The model file names no subsystems; reactions are grouped by the subsystem or pathway that their identifiers have in BiGG, VMH, KEGG or MetaCyc, so a group may be only a fragment of its pathway.
Identifiers like aui:APT62_03570 are KEGG genes, often of other species, which seem to stand in for this genome's matching genes.

reaction | equation | compartment | EC | gene rule | PMID
4-Carboxymuconolactone carboxy-lyase | 4-Carboxymuconolactone + H+ => 3-oxoadipate-enol-lactone + CO2 | cytosol | 4.1.1.44 | aui:APT62_03570 or vbc:C5Q97_18630 or bprs:CK3_15010 | -
rxn03864 | 2-Hydroxycyclohexane-1-carboxyl-CoA + NAD => 2-Oxocyclohexane-1-carbonyl-CoA + NADH + H+ | cytosol | 1.1.1.- | amn:RAM_19445 | -
4-Hydroxy-4-Methyl-2-Oxoglutarate Pyruvate-Lyase (Pyruvate-Forming) | Parapyruvate <=> 2 Pyruvate | cytosol | 4.1.3.17 | stre:GZL_00903 | -
4-Carboxy-4-Hydroxy-2-Oxoadipate Oxaloacetate-Lyase (Pyruvate-Forming) | 4-Carboxy-4-hydroxy-2-oxoadipate <=> Pyruvate + Oxaloacetate | cytosol | 4.1.3.17 | stre:GZL_00903 | -
Catechol:oxygen 2,3-oxidoreductase(decyclizing) | Catechol + O2 => 2-Hydroxymuconic semialdehyde + H+ | cytosol | 1.13.11.2 | - | -
2-Hydroxymuconate-Semialdehyde Formylhydrolase | H2O + 2-Hydroxymuconic semialdehyde => Formate + H+ + Oxopent-4-enoate | cytosol | 3.7.1.9 | - | -

Genes: aui:APT62_03570, vbc:C5Q97_18630, bprs:CK3_15010, amn:RAM_19445, stre:GZL_00903

Subsystem: Benzoate degradation